AGORA2 Ruminococcaceae nov ERR2221180: Glycolysis/gluconeogenesis
Organism: Ruminococcaceae nov ERR2221180
23 reactions and 22 genes.

1. alcohol dehydrogenase (ethanol) (ALCD2x), EC 1.1.1.1, 1.1.1.71
   Ethanol + NAD+ <-> Acetaldehyde + H+ + NADH  (cytosol)
   Genes: ERR2221180.contigs.RAST.CDS.1129 or ERR2221180.contigs.RAST.CDS.1587

2. Enolase (ENO), EC 4.2.1.11
   D-Glycerate 2-phosphate <-> H2O + Phosphoenolpyruvate  (cytosol)
   Genes: ERR2221180.contigs.RAST.CDS.2159 or ERR2221180.contigs.RAST.CDS.856

3. Pyruvate Kinase (PYK), EC 2.7.1.40
   ADP + H+ + Phosphoenolpyruvate -> ATP + Pyruvate  (cytosol)
   Genes: ERR2221180.contigs.RAST.CDS.1880

4. L-Lactate Dehydrogenase (LDH_L), EC 1.1.1.27
   L-lactate + NAD+ <-> H+ + NADH + Pyruvate  (cytosol)
   Genes: ERR2221180.contigs.RAST.CDS.430

5. Pyruvate,phosphate dikinase. (PPDK), EC 2.7.9.1
   ATP + phosphate + Pyruvate -> AMP + H+ + Phosphoenolpyruvate + Diphosphate  (cytosol)
   Genes: ERR2221180.contigs.RAST.CDS.1057

6. fructose-1-phosphate kinase (FRUK), EC 2.7.1.56
   ATP + D-Fructose 1-phosphate -> ADP + D-Fructose 1,6-bisphosphate + H+  (cytosol)
   Genes: ERR2221180.contigs.RAST.CDS.1303 and unknown gene

7. Fructose-Bisphosphate Aldolase (FBA), EC 4.1.2.13
   D-Fructose 1,6-bisphosphate <-> Dihydroxyacetone phosphate + Glyceraldehyde 3-phosphate  (cytosol)
   Genes: ERR2221180.contigs.RAST.CDS.1516

8. Triose-Phosphate Isomerase (TPI), EC 5.3.1.1
   Dihydroxyacetone phosphate <-> Glyceraldehyde 3-phosphate  (cytosol)
   Genes: ERR2221180.contigs.RAST.CDS.1563

9. Glyceraldehyde-3-Phosphate Dehydrogenase (GAPD), EC 1.2.1.12, 1.2.1.59
   Glyceraldehyde 3-phosphate + NAD+ + phosphate <-> 3-Phospho-D-glyceroyl phosphate + H+ + NADH  (cytosol)
   Genes: ERR2221180.contigs.RAST.CDS.396

10. Phosphoglycerate Kinase (PGK), EC 2.7.2.3
   3-Phospho-D-glycerate + ATP <-> 3-Phospho-D-glyceroyl phosphate + ADP  (cytosol)
   Genes: ERR2221180.contigs.RAST.CDS.1564

11. Fructose-Bisphosphatase (FBP), EC 3.1.3.11
   D-Fructose 1,6-bisphosphate + H2O -> D-Fructose 6-phosphate + phosphate  (cytosol)
   Genes: ERR2221180.contigs.RAST.CDS.1972

12. beta-D-Glucose 6-phosphate ketol-isomerase (G6PI3), EC 5.3.1.9
   beta-D-glucose 6-phosphate <-> D-Fructose 6-phosphate  (cytosol)
   Genes: ERR2221180.contigs.RAST.CDS.2022

13. Phosphofructokinase (PFK), EC 2.7.1.11
   ATP + D-Fructose 6-phosphate -> ADP + D-Fructose 1,6-bisphosphate + H+  (cytosol)
   Genes: ERR2221180.contigs.RAST.CDS.1389 or ERR2221180.contigs.RAST.CDS.972

14. Glucose-6-Phosphate Isomerase (PGI), EC 5.3.1.9
   D-Glucose 6-phosphate <-> D-Fructose 6-phosphate  (cytosol)
   Genes: ERR2221180.contigs.RAST.CDS.2022

15. glucose-1-phosphate adenylyltransferase (GLGC), EC 2.7.7.27
   ATP + D-Glucose 1-phosphate + H+ -> ADP alpha-D-glucoside(2-) + Diphosphate  (cytosol)
   Genes: ERR2221180.contigs.RAST.CDS.2392 and ERR2221180.contigs.RAST.CDS.2393

16. Hexokinase (D-Glucose:ATP) (HEX1), EC 2.7.1.1, 2.7.1.2
   ATP + D-glucose -> ADP + D-Glucose 6-phosphate + H+  (cytosol)
   Genes: ERR2221180.contigs.RAST.CDS.838

17. alpha-D-Glucose 6-phosphate ketol-isomerase (G6PI), EC 5.3.1.9
   D-Glucose 6-phosphate <-> beta-D-glucose 6-phosphate  (cytosol)
   Genes: ERR2221180.contigs.RAST.CDS.2022

18. Phosphoglucomutase (PGMT), EC 5.4.2.2, 5.4.2.5, 5.4.2.8
   D-Glucose 1-phosphate <-> D-Glucose 6-phosphate  (cytosol)

19. ATPD-glucose 6-phosphotransferase (HEXb), EC 2.7.1.1
   ATP + beta D-glucose -> ADP + beta-D-glucose 6-phosphate + H+  (cytosol)
   Genes: ERR2221180.contigs.RAST.CDS.838

20. pyruvate dehydrogenase (dihydrolipoamide dehydrogenase) (PDHc), EC 1.8.1.4
   dihydrolipoamide + NAD+ -> H+ + lipoamide + NADH  (cytosol)
   Genes: ERR2221180.contigs.RAST.CDS.788

21. Phosphoenolpyruvate Carboxykinase (GTP) (PEPCK), EC 4.1.1.32
   GTP + Oxaloacetate -> CO2 + GDP + Phosphoenolpyruvate  (cytosol)
   Genes: ERR2221180.contigs.RAST.CDS.2450

22. Phosphofructokinase (PFK_2), EC 2.7.1.11
   ATP + D-Tagatose 6-phosphate -> ADP + H+ + D-Tagatose 1,6-biphosphate  (cytosol)
   Genes: (ERR2221180.contigs.RAST.CDS.1303 and unknown gene) or (ERR2221180.contigs.RAST.CDS.1389 or ERR2221180.contigs.RAST.CDS.972)

23. Phosphoglycerate Mutase (PGM), EC 5.4.2.1, 5.4.2.11, 5.4.2.12
   D-Glycerate 2-phosphate <-> 3-Phospho-D-glycerate  (cytosol)
   Genes: ERR2221180.contigs.RAST.CDS.1562

Genes: ERR2221180.contigs.RAST.CDS.1129, ERR2221180.contigs.RAST.CDS.1587, ERR2221180.contigs.RAST.CDS.2159, ERR2221180.contigs.RAST.CDS.856, ERR2221180.contigs.RAST.CDS.1516, ERR2221180.contigs.RAST.CDS.1972, ERR2221180.contigs.RAST.CDS.1303, ERR2221180.contigs.RAST.CDS.2022, ERR2221180.contigs.RAST.CDS.396, ERR2221180.contigs.RAST.CDS.2392, ERR2221180.contigs.RAST.CDS.2393, ERR2221180.contigs.RAST.CDS.838, ERR2221180.contigs.RAST.CDS.430, ERR2221180.contigs.RAST.CDS.788, ERR2221180.contigs.RAST.CDS.2450, ERR2221180.contigs.RAST.CDS.1389, ERR2221180.contigs.RAST.CDS.972, ERR2221180.contigs.RAST.CDS.1564, ERR2221180.contigs.RAST.CDS.1562, ERR2221180.contigs.RAST.CDS.1057, ERR2221180.contigs.RAST.CDS.1880, ERR2221180.contigs.RAST.CDS.1563